Tyrosine Biosynthesis (SMP0321823, PW327496)

Organism: Cetobacterium somerae ATCC BAA-474
Category: Metabolite Pathway / Metabolic
Propagated by homology from SMP0000826

Description:
Tyrosine is one of the amino acid used in protein synthesis. The tyrosine biosynthesis pathways is connected with the chorismate biosynthesis pathway. Chorismate biosynthesis produce the chorismate, which can further be converted to prephenate by T-protein. Combined with cofactor, NAD, prephenate has been further converted to 4-Hydroxyphenylpyruvic acid by T-protein with generated NADH and carbon dioxide. Tyrosine aminotransferase catalyzes 4-Hydroxyphenylpyruvic acid to tyrosine, and also converts glutamic acid to oxoglutaric acid. Tyrosine will be further catalyzed into various molecules such as 2-iminoacetate, p-Cresol, 5'Deoxyadenosine and L-Methionine; or it will be exported from cell via the lysine exporter.